One subsystem of The Consensus Genome-Scale Metabolic Model of Yeast (cltorrealba/DC_dFBA_Zenteno), a genome-scale metabolic model of Saccharomyces cerevisiae S288C: 45 reactions and 4 genes.

reaction | equation | compartment | EC | gene rule | PMID
ADP/ATP transporter | ADP [peroxisome] + ATP [cytoplasm] + H+ [peroxisome] → ADP [cytoplasm] + ATP [peroxisome] + H+ [cytoplasm] | several | - | ANT1 | -
AMP/ATP transporter | AMP [peroxisome] + ATP [cytoplasm] + H+ [peroxisome] → AMP [cytoplasm] + ATP [peroxisome] + H+ [cytoplasm] | several | - | ANT1 | -
octadecanoate (n-C18:0) transport | stearate [cytoplasm] ⇌ stearate [peroxisome] | several | - | PXA2 and PXA1 | 8993619
4-hydroxy-2-oxoglutarate transport | 4-hydroxy-2-oxoglutarate [cytoplasm] ⇌ 4-hydroxy-2-oxoglutarate [peroxisome] | several | - | - | -
acetylcarnitine transport | O-acetylcarnitine [peroxisome] → O-acetylcarnitine [cytoplasm] | several | - | - | -
AKG transporter, peroxisome | 2-oxoglutarate [cytoplasm] ⇌ 2-oxoglutarate [peroxisome] | several | - | - | -
aspartate-glutamate transporter | L-aspartate [cytoplasm] + L-glutamate [peroxisome] ⇌ L-aspartate [peroxisome] + L-glutamate [cytoplasm] | several | - | - | -
carnitine transport | (R)-carnitine [cytoplasm] → (R)-carnitine [peroxisome] | several | - | - | -
carnitine-acetylcarnitine carrier | (R)-carnitine [cytoplasm] + O-acetylcarnitine [peroxisome] → (R)-carnitine [peroxisome] + O-acetylcarnitine [cytoplasm] | several | - | - | -
CO2 transport | CO2 [cytoplasm] ⇌ CO2 [peroxisome] | several | - | - | -
coenzyme A transport | CoA [peroxisome] ⇌ CoA [cytoplasm] | several | - | - | -
diphosphate transport | diphosphate [cytoplasm] ⇌ diphosphate [peroxisome] | several | - | - | -
fatty acid transport | decanoate [cytoplasm] ⇌ decanoate [peroxisome] | several | - | FAT1 | -
fatty acid transport | laurate [cytoplasm] ⇌ laurate [peroxisome] | several | - | PXA2 and PXA1 | -
fatty acid transport | myristate [cytoplasm] ⇌ myristate [peroxisome] | several | - | PXA2 and PXA1 | -
fatty acid transport | palmitate [cytoplasm] ⇌ palmitate [peroxisome] | several | - | PXA2 and PXA1 | -
fatty acid transport | palmitoleate [cytoplasm] ⇌ palmitoleate [peroxisome] | several | - | FAT1 | -
fatty acid transport | octanoate [cytoplasm] ⇌ octanoate [peroxisome] | several | - | - | -
glyoxylate transport | glyoxylate [cytoplasm] ⇌ glyoxylate [peroxisome] | several | - | - | -
H+ diffusion | H+ [cytoplasm] ⇌ H+ [peroxisome] | several | - | - | -
L-erythro-4-hydroxyglutamate transport | erythro-4-hydroxy-L-glutamic acid [cytoplasm] ⇌ erythro-4-hydroxy-L-glutamic acid [peroxisome] | several | - | - | -
NMN transport | NMN [cytoplasm] ⇌ NMN [peroxisome] | several | - | - | -
O2 transport | oxygen [cytoplasm] ⇌ oxygen [peroxisome] | several | - | - | -
oxidized thioredoxin transport | TRX1 disulphide [cytoplasm] ⇌ TRX1 disulphide [peroxisome] | several | - | - | -
reduced thioredoxin transport | TRX1 [cytoplasm] ⇌ TRX1 [peroxisome] | several | - | - | -
tyrosine transport | L-tyrosine [cytoplasm] ⇌ L-tyrosine [peroxisome] | several | - | - | -
water diffusion | H2O [cytoplasm] ⇌ H2O [peroxisome] | several | - | - | -
fatty acyl-CoA transport via ABC system (C12:0) | ATP [cytoplasm] + H2O [cytoplasm] + lauroyl-CoA [cytoplasm] → ADP [cytoplasm] + H+ [cytoplasm] + lauroyl-CoA [peroxisome] + phosphate [cytoplasm] | several | - | PXA2 and PXA1 | 17010456
fatty acyl-CoA transport via ABC system (C14:0) | ATP [cytoplasm] + H2O [cytoplasm] + myristoyl-CoA [cytoplasm] → ADP [cytoplasm] + H+ [cytoplasm] + myristoyl-CoA [peroxisome] + phosphate [cytoplasm] | several | - | PXA2 and PXA1 | 17010456
fatty acyl-CoA transport via ABC system (C16:0) | ATP [cytoplasm] + H2O [cytoplasm] + palmitoyl-CoA [cytoplasm] → ADP [cytoplasm] + H+ [cytoplasm] + palmitoyl-CoA [peroxisome] + phosphate [cytoplasm] | several | - | PXA2 and PXA1 | 17010456
fatty acyl-CoA transport via ABC system (C16:1) | ATP [cytoplasm] + H2O [cytoplasm] + palmitoleoyl-CoA(4-) [cytoplasm] → ADP [cytoplasm] + H+ [cytoplasm] + phosphate [cytoplasm] + palmitoleoyl-CoA(4-) [peroxisome] | several | - | PXA2 and PXA1 | 17010456
fatty acyl-CoA transport via ABC system (C18:0) | ATP [cytoplasm] + H2O [cytoplasm] + stearoyl-CoA [cytoplasm] → ADP [cytoplasm] + H+ [cytoplasm] + phosphate [cytoplasm] + stearoyl-CoA [peroxisome] | several | - | PXA2 and PXA1 | 17010456
fatty acyl-CoA transport via ABC system (C18:1) | ATP [cytoplasm] + H2O [cytoplasm] + oleoyl-CoA [cytoplasm] → ADP [cytoplasm] + H+ [cytoplasm] + oleoyl-CoA [peroxisome] + phosphate [cytoplasm] | several | - | PXA2 and PXA1 | 17010456
fatty acyl-CoA transport via ABC system (C20:0) | ATP [cytoplasm] + H2O [cytoplasm] + icosanoyl-CoA [cytoplasm] → ADP [cytoplasm] + H+ [cytoplasm] + phosphate [cytoplasm] + icosanoyl-CoA [peroxisome] | several | - | PXA2 and PXA1 | 17010456
fatty acyl-CoA transport via ABC system (C22:0) | ATP [cytoplasm] + H2O [cytoplasm] + docosanoyl-CoA [cytoplasm] → ADP [cytoplasm] + H+ [cytoplasm] + phosphate [cytoplasm] + docosanoyl-CoA [peroxisome] | several | - | PXA2 and PXA1 | 17010456
fatty acyl-CoA transport via ABC system (C24:0) | ATP [cytoplasm] + H2O [cytoplasm] + tetracosanoyl-CoA [cytoplasm] → ADP [cytoplasm] + H+ [cytoplasm] + phosphate [cytoplasm] + tetracosanoyl-CoA [peroxisome] | several | - | PXA2 and PXA1 | 17010456
fatty acyl-CoA transport via ABC system (C26:0) | ATP [cytoplasm] + H2O [cytoplasm] + hexacosanoyl-CoA [cytoplasm] → ADP [cytoplasm] + H+ [cytoplasm] + hexacosanoyl-CoA [peroxisome] + phosphate [cytoplasm] | several | - | PXA2 and PXA1 | 17010456
butyrate (n-C4:0) transport, cytoplasm-peroxisome | butyrate [cytoplasm] ⇌ butyrate [peroxisome] | several | - | - | -
hexanoate (n-C6:0) transport, cytoplasm-peroxisome | hexanoate [cytoplasm] ⇌ hexanoate [peroxisome] | several | - | - | -
octadecenoate (n-C18:1) transport, cytoplasm-peroxisome | oleate [cytoplasm] ⇌ oleate [peroxisome] | several | - | PXA2 and PXA1 | -
3-(4-hydroxyphenyl)pyruvate transport | 3-(4-hydroxyphenyl)pyruvate [cytoplasm] + H+ [cytoplasm] ⇌ 3-(4-hydroxyphenyl)pyruvate [peroxisome] + H+ [peroxisome] | several | - | - | -
propionate transport, cytosol | propionate [peroxisome] ⇌ propionate [cytoplasm] | several | - | - | -
citrate/isocitrate antiport | citrate [cytoplasm] + isocitrate [peroxisome] ⇌ citrate [peroxisome] + isocitrate [cytoplasm] | several | - | - | -
citrate/malate antiport | (S)-malate [cytoplasm] + citrate [peroxisome] ⇌ (S)-malate [peroxisome] + citrate [cytoplasm] | several | - | - | -
malate/oxaloacetate shuttle | (S)-malate [peroxisome] + oxaloacetate [cytoplasm] ⇌ (S)-malate [cytoplasm] + oxaloacetate [peroxisome] | several | - | - | -

Subsystem: Transport [c, p]